Model Exported from COBRA Toolbox (emilpaulitz/PCM): MetaCyc:pyridoxal 5'-phosphate salvage I
Organism: an organism or community that the file does not name
7 reactions and 2 genes.

1. ATP:pyridoxal 5'-phosphotransferase (R00174), EC 2.7.1.35
   Adenosine 5-triphosphate + H+, proton + Pyridoxal + 0.447453 prot_standard -> Adenosine 5-diphosphate + Pyridoxal phosphate  (chloroplast)
   Rhea 10224, 10225; KEGG R00174; MetaNetX MNXR103361
   Note: Imported from aragem model, gpr from Uniprot

2. pyridoxamine-5'-phosphate:oxygen oxidoreductase (deaminating) (R00277), EC 1.4.3.5
   H2O, water + O2, oxygen + H+, proton + Pyridoxamine phosphate + 0.499798 prot_Q9LTX3 -> Pyridoxal phosphate + Hydrogen peroxide + Ammonia  (chloroplast)
   Genes: At5g49970
   Rhea 15817, 15818; KEGG R00277; MetaNetX MNXR103355
   Note: Imported from aragem model, gpr from Uniprot

3. pyridoxine 5'-phosphate:oxygen oxidoreductase (R00278), EC 1.4.3.5
   O2, oxygen + Pyridoxine phosphate + 0.499798 prot_Q9LTX3 -> Pyridoxal phosphate + Hydrogen peroxide  (chloroplast)
   Genes: At5g49970
   Rhea 15149, 15150; KEGG R00278; MetaNetX MNXR102438
   Note: Imported from aragem model, gpr from Uniprot

4. pyridoxine:NADP+ 4-oxidoreductase (R01708), EC 1.1.1.65
   Nicotinamide adenine dinucleotide phosphate + Pyridoxine + 3.7271 prot_Q56Y42 -> Nicotinamide adenine dinucleotide phosphate - reduced + H+, proton + Pyridoxal  (chloroplast)
   Genes: At5g53580
   Rhea 16129, 16130; KEGG R01708; MetaNetX MNXR103366
   Note: Imported from aragem model, gpr from Uniprot

5. pyridoxine:NADP+ 4-oxidoreductase (reversible) (R01708_REV), EC 1.1.1.65
   Nicotinamide adenine dinucleotide phosphate - reduced + H+, proton + Pyridoxal + 0.756709 prot_Q56Y42 -> Nicotinamide adenine dinucleotide phosphate + Pyridoxine  (chloroplast)
   Genes: At5g53580
   Rhea 16129, 16130; KEGG R01708; MetaNetX MNXR103366
   Note: Imported from aragem model, gpr from Uniprot

6. ATP:pyridoxine 5'-phosphotransferase (R01909), EC 2.7.1.35
   Adenosine 5-triphosphate + H+, proton + Pyridoxine + 0.447453 prot_standard -> Adenosine 5-diphosphate + Pyridoxine phosphate  (chloroplast)
   Rhea 25108, 25109; KEGG R01909; MetaNetX MNXR103362
   Note: Imported from aragem model, gpr from Uniprot

7. ATP:pyridoxal 5'-phosphotransferase (R02493), EC 2.7.1.35
   Adenosine 5-triphosphate + H+, proton + Pyridoxamine + 0.447453 prot_standard -> Adenosine 5-diphosphate + Pyridoxamine phosphate  (chloroplast)
   Rhea 25104, 25105; KEGG R02493; MetaNetX MNXR103357
   Note: Imported from aragem model, gpr from Uniprot